iCTH665 (maranasgroup/iCTH669): Glutamate metabolism
Organism: an organism or community that the file does not name
5 reactions and 21 genes.
The model file names no subsystems; reactions are grouped by the subsystem or pathway that their identifiers have in BiGG, VMH, KEGG or MetaCyc, so a group may be only a fragment of its pathway.

1. Glutamate dehydrogenase (NADP), EC 1.4.1.3, 1.4.1.4
   L Glutamate c + H2O_c + NADP_c ⇌ 2 Oxoglutarate c + H plus c + NADPH_c + NH3_c  (cytosol)
   Genes: GenBank_Glu/Leu/Phe/Val_dehydrogenase_Clo1313_1847

2. Glutamate synthase (NADPH), EC 1.4.1.13
   2 Oxoglutarate c + L Glutamine c + NADPH_c + H plus c → 2 L Glutamate c + NADP_c  (cytosol)
   Genes: GenBank_glutamate_synthase_NADPH,_homotetrameric_Clo1313_1849

3. Glutamine synthetase, EC 6.3.1.2
   ATP_c + L Glutamate c + NH3_c → ADP_c + L Glutamine c + H plus c + Phosphate_c  (cytosol)
   Genes: GenBank_glutamine_synthetase_catalytic_region_Clo1313_1357 or GenBank_glutamine_synthetase,_type_I_Clo1313_2031 or GenBank_glutamine_synthetase_catalytic_region_Clo1313_2038 or GenBank_glutamine_synthetase_catalytic_region_Clo1313_2303

4. Glutamyl-tRNA(Gln) amidotransferase, EC 6.3.5.7
   ATP_c + L Glutamine c + glutrnagln_c + H2O_c → ADP_c + Gln tRNAGln c + L Glutamate c + H plus c + Phosphate_c  (cytosol)
   Genes: GenBank_glutamyl__tRNAGln_amidotransferase,_A_subunit_Clo1313_1182 or GenBank_glutamyl__tRNAGln_amidotransferase,_A_subunit_Clo1313_2305 or GenBank_glutamyl__tRNAGln_amidotransferase,_B_subunit_Clo1313_1183 or GenBank_glutamyl__tRNAGln_amidotransferase,_B_subunit_Clo1313_2304

5. Glutaminase, EC 1.4.1.13, 1.4.1.14, 1.4.7.1, 2.6.1.123, 3.5.1.2, 3.5.1.38, 4.3.2.10, 4.3.3.6, 6.3.4.2, 6.3.5.2, 6.3.5.4, 6.3.5.5, 6.3.5.13
   L Glutamine c + H2O_c → L Glutamate c + NH3_c  (cytosol)
   Genes: GenBank_imidazole_glycerol_phosphate_synthase,_glutamine_amidotransferase_subunit_Clo1313_0427 or GenBank_imidazoleglycerol_phosphate_synthase,_cyclase_subunit_Clo1313_0429 or GenBank_glutamate_synthase_NADPH,_homotetrameric_Clo1313_1849 or GenBank_CobB/CobQ_domain_protein_glutamine_amidotransferase_Clo1313_1781 or GenBank_CTP_synthase_Clo1313_2597 or GenBank_domain_of_unknown_function_DUF1727_Clo1313_1780 or GenBank_GMP_synthase,_large_subunit_Clo1313_1846 or GenBank_asparagine_synthase_glutamine__hydrolyzing_Clo1313_1681 or GenBank_carbamoyl__phosphate_synthase,_small_subunit_Clo1313_1267 or GenBank_carbamoyl__phosphate_synthase,_large_subunit_Clo1313_1268 or GenBank_carbamoyl__phosphate_synthase,_small_subunit_Clo1313_2559 or GenBank_carbamoyl__phosphate_synthase,_large_subunit_Clo1313_2560